molybdenum cofactor biosynthesis in Citrus x clementina
Subsystem of Citrus_clementina_SEED_model (dengxiao01/model_contorl), a genome-scale metabolic model of Citrus x clementina. It holds 3 reactions and 2 genes.
The model file names no subsystems; reactions are grouped by the subsystem or pathway that their identifiers have in BiGG, VMH, KEGG or MetaCyc, so a group may be only a fragment of its pathway.

reaction | equation | compartment | EC | gene rule | PMID
rxn26037_c0: IscS | L-Cysteine + -Cys- ⇌ L-Alanine + 3-disulfanylalanine residue | cytosol_0 | 2.8.1.7 | Ciclev10025572m | -
rxn26037_d0: IscS | L-Cysteine + -Cys- ⇌ L-Alanine + 3-disulfanylalanine residue | stroma_0 | 2.8.1.7 | Ciclev10015188m | -
rxn26037_m0: IscS | L-Cysteine + -Cys- ⇌ L-Alanine + 3-disulfanylalanine residue | mitochondria_0 | 2.8.1.7 | Ciclev10025572m | -